KBase model GCF_000828975.1: Reactions with no subsystem (part 2 of 2)
Organism: Burkholderiales bacterium GJ-E10
210 reactions and 170 genes.

101. 4-methyl-3-oxo-pentanoyl-ACP:NADP+ oxidoreductase (rxn05410_c0), EC 1.1.1.0
   NADPH + H+ + 4-methyl-3-oxo-pentanoyl-ACP <-> NADP + 4-methyl-3-hydroxy-pentanoyl-ACP  (cytosol)
   Genes: E1O_RS05555 and E1O_RS13060 and E1O_RS08935

102. 4-methyl-3-oxo-hexanoyl-ACP:NADP+ oxidoreductase (rxn05360_c0), EC 1.1.1.0
   NADPH + H+ + 4-methyl-3-oxo-hexanoyl-ACP <-> NADP + 4-methyl-3-hydroxy-hexanoyl-ACP  (cytosol)
   Genes: E1O_RS13060 and E1O_RS05555 and E1O_RS08935

103. 4-methyl-3-hydroxy-hexanoyl-ACP hydro-lyase (rxn05361_c0), EC 4.2.1.0
   4-methyl-3-hydroxy-hexanoyl-ACP -> H2O + 4-methyl-trans-hex-2-enoyl-ACP  (cytosol)

104. 4-methyl-trans-hex-2-enoyl-ACP:NAD+ oxidoreductase (A-specific) (rxn05433_c0), EC 1.3.1.0
   NADH + H+ + 4-methyl-trans-hex-2-enoyl-ACP -> NAD + 4-methyl-hexanoyl-ACP  (cytosol)
   Genes: E1O_RS00625

105. 4-methyl-hexanoyl-ACP:malonyl-[acyl-carrier-protein] C-acyltransferase (decarboxylating) (rxn05363_c0), EC 2.3.1.0
   Malonyl-acyl-carrierprotein- + 4-methyl-hexanoyl-ACP -> CO2 + ACP + 6-methyl-3-oxo-octanoyl-ACP  (cytosol)
   Genes: E1O_RS08945 and E1O_RS08925

106. 6-methyl-3-oxo-octanoyl-ACP:NADP+ oxidoreductase (rxn05364_c0), EC 1.1.1.0
   NADPH + H+ + 6-methyl-3-oxo-octanoyl-ACP <-> NADP + 6-methyl-3-hydroxy-octanoyl-ACP  (cytosol)
   Genes: E1O_RS13060 and E1O_RS05555 and E1O_RS08935

107. 6-methyl-3-hydroxy-octanoyl-ACP hydro-lyase (rxn05365_c0), EC 4.2.1.0
   6-methyl-3-hydroxy-octanoyl-ACP -> H2O + 6-methyl-trans-oct-2-enoyl-ACP  (cytosol)

108. 6-methyl-trans-oct-2-enoyl-ACP:NAD+ oxidoreductase (A-specific) (rxn05434_c0), EC 1.3.1.0
   NADH + H+ + 6-methyl-trans-oct-2-enoyl-ACP -> NAD + 6-methyl-octanoyl-ACP  (cytosol)
   Genes: E1O_RS00625

109. 6-methyl-octanoyl-ACP:malonyl-[acyl-carrier-protein] C-acyltransferase (decarboxylating) (rxn05367_c0), EC 2.3.1.0
   Malonyl-acyl-carrierprotein- + 6-methyl-octanoyl-ACP -> CO2 + ACP + 8-methyl-3-oxo-decanoyl-ACP  (cytosol)
   Genes: E1O_RS08945 and E1O_RS08925

110. 8-methyl-3-oxo-decanoyl-ACP:NADP+ oxidoreductase (rxn05368_c0), EC 1.1.1.0
   NADPH + H+ + 8-methyl-3-oxo-decanoyl-ACP <-> NADP + 8-methyl-3-hydroxy-decanoyl-ACP  (cytosol)
   Genes: E1O_RS05555 and E1O_RS13060 and E1O_RS08935

111. 8-methyl-3-hydroxy-decanoyl-ACP hydro-lyase (rxn05369_c0), EC 4.2.1.0
   8-methyl-3-hydroxy-decanoyl-ACP -> H2O + 8-methyl-trans-dec-2-enoyl-ACP  (cytosol)

112. 8-methyl-trans-dec-2-enoyl-ACP:NAD+ oxidoreductase (A-specific) (rxn05435_c0), EC 1.3.1.0
   NADH + H+ + 8-methyl-trans-dec-2-enoyl-ACP -> NAD + 8-methyl-decanoyl-ACP  (cytosol)
   Genes: E1O_RS00625

113. 8-methyl-decanoyl-ACP:malonyl-[acyl-carrier-protein] C-acyltransferase (decarboxylating) (rxn05371_c0), EC 2.3.1.0
   Malonyl-acyl-carrierprotein- + 8-methyl-decanoyl-ACP -> CO2 + ACP + 10-methyl-3-oxo-dodecanoyl-ACP  (cytosol)
   Genes: E1O_RS08945 and E1O_RS08925

114. 10-methyl-3-oxo-dodecanoyl-ACP:NADP+ oxidoreductase (rxn05372_c0), EC 1.1.1.0
   NADPH + H+ + 10-methyl-3-oxo-dodecanoyl-ACP <-> NADP + 10-methyl-3-hydroxy-dodecanoyl-ACP  (cytosol)
   Genes: E1O_RS05555 and E1O_RS13060 and E1O_RS08935

115. 10-methyl-3-hydroxy-dodecanoyl-ACP hydro-lyase (rxn05373_c0), EC 4.2.1.0
   10-methyl-3-hydroxy-dodecanoyl-ACP -> H2O + 10-methyl-trans-dodec-2-enoyl-ACP  (cytosol)

116. 10-methyl-trans-dodec-2-enoyl-ACP:NAD+ oxidoreductase (A-specific) (rxn05436_c0), EC 1.3.1.0
   NADH + H+ + 10-methyl-trans-dodec-2-enoyl-ACP -> NAD + 10-methyl-dodecanoyl-ACP  (cytosol)
   Genes: E1O_RS00625

117. 10-methyl-dodecanoyl-ACP:malonyl-[acyl-carrier-protein] C-acyltransferase (decarboxylating) (rxn05375_c0), EC 2.3.1.0
   Malonyl-acyl-carrierprotein- + 10-methyl-dodecanoyl-ACP -> CO2 + ACP + 12-methyl-3-oxo-tetra-decanoyl-ACP  (cytosol)
   Genes: E1O_RS08945 and E1O_RS08925

118. 12-methyl-3-oxo-tetra-decanoyl-ACP:NADP+ oxidoreductase (rxn05376_c0), EC 1.1.1.0
   NADPH + H+ + 12-methyl-3-oxo-tetra-decanoyl-ACP <-> NADP + 12-methyl-3-hydroxy-tetra-decanoyl-ACP  (cytosol)
   Genes: E1O_RS05555 and E1O_RS13060 and E1O_RS08935

119. 12-methyl-3-hydroxy-tetra-decanoyl-ACP hydro-lyase (rxn05377_c0), EC 4.2.1.0
   12-methyl-3-hydroxy-tetra-decanoyl-ACP -> H2O + 12-methyl-trans-tetra-dec-2-enoyl-ACP  (cytosol)

120. 12-methyl-trans-tetra-dec-2-enoyl-ACP:NAD+ oxidoreductase (A-specific) (rxn05437_c0), EC 1.3.1.0
   NADH + H+ + 12-methyl-trans-tetra-dec-2-enoyl-ACP -> NAD + 12-methyl-tetra-decanoyl-ACP  (cytosol)
   Genes: E1O_RS00625

121. 12-methyl-tetra-decanoyl-ACP:malonyl-[acyl-carrier-protein] C-acyltransferase (decarboxylating) (rxn05379_c0), EC 2.3.1.0
   Malonyl-acyl-carrierprotein- + 12-methyl-tetra-decanoyl-ACP -> CO2 + ACP + 14-methyl-3-oxo-hexa-decanoyl-ACP  (cytosol)
   Genes: E1O_RS08945 and E1O_RS08925

122. 14-methyl-3-oxo-hexa-decanoyl-ACP:NADP+ oxidoreductase (rxn05380_c0), EC 1.1.1.0
   NADPH + H+ + 14-methyl-3-oxo-hexa-decanoyl-ACP <-> NADP + 14-methyl-3-hydroxy-hexa-decanoyl-ACP  (cytosol)
   Genes: E1O_RS05555 and E1O_RS13060 and E1O_RS08935

123. 14-methyl-3-hydroxy-hexa-decanoyl-ACP hydro-lyase (rxn05381_c0), EC 4.2.1.0
   14-methyl-3-hydroxy-hexa-decanoyl-ACP -> H2O + 14-methyl-trans-hexa-dec-2-enoyl-ACP  (cytosol)

124. 14-methyl-trans-hexa-dec-2-enoyl-ACP:NAD+ oxidoreductase (A-specific) (rxn05438_c0), EC 1.3.1.0
   NADH + H+ + 14-methyl-trans-hexa-dec-2-enoyl-ACP -> NAD + 14-methyl-hexa-decanoyl-ACP  (cytosol)
   Genes: E1O_RS00625

125. anteisoheptadecanoyl-lipoteichoic acid synthesis (n=24), linked, N-acetylglucosamine substituted (rxn10311_c0), EC 2.7.8.-
   24 UDP-N-acetylglucosamine + Anteisoheptadecanoyllipoteichoic acid (n=24), linked, unsubstituted <-> 24 UDP + Anteisoheptadecanoyllipoteichoic acid (n=24), linked, N-acetyl-D-glucosamine  (cytosol)
   Genes: E1O_RS10470

126. citrate hydroxymutase (rxn00973_c0), EC 4.2.1.3
   Citrate <-> Isocitrate  (cytosol)
   Genes: E1O_RS07920

127. DNA replication (rxn13783_c0)
   -> DNA replication  (cytosol)
   Genes: E1O_RS04405 and E1O_RS11165 and E1O_RS14000 and E1O_RS00680 and E1O_RS09800 and E1O_RS09270 and E1O_RS02455 and E1O_RS06170 and E1O_RS10250 and E1O_RS02365 and E1O_RS13990 and E1O_RS13870 and E1O_RS02380 and E1O_RS04395 and E1O_RS14925 and E1O_RS03160 and E1O_RS13995 and E1O_RS09135 and E1O_RS09805 and E1O_RS10340 and E1O_RS00830 and E1O_RS10525 and E1O_RS00500 and E1O_RS06640 and E1O_RS03480 and E1O_RS05975

128. rxn12008 (rxn12008_c0), EC 2.5.1.-
   Isopentenyldiphosphate + all-trans-Heptaprenyl diphosphate -> PPi + H+ + Farnesylfarnesylgeraniol  (cytosol)
   Genes: E1O_RS15380

129. aminopeptidase (rxn12637_c0), EC 3.4.13.18
   H2O + gly-asp-L <-> Glycine + L-Aspartate  (cytosol)
   Genes: E1O_RS07815 or E1O_RS00360 or E1O_RS10400

130. Gly-Phe aminopeptidase (rxn12846_c0), EC 3.4.11.2
   H2O + Gly-Phe <-> Glycine + L-Phenylalanine  (cytosol)
   Genes: E1O_RS07815 or E1O_RS00360 or E1O_RS10400

131. aminopeptidase (rxn12641_c0), EC 3.4.13.18
   H2O + L-alanylglycine <-> Glycine + L-Alanine  (cytosol)
   Genes: E1O_RS07815 or E1O_RS00360 or E1O_RS10400

132. Gly-Try aminopeptidase (rxn12847_c0), EC 3.4.11.2
   H2O + Gly-Tyr <-> Glycine + L-Tyrosine  (cytosol)
   Genes: E1O_RS07815 or E1O_RS00360 or E1O_RS10400

133. aminopeptidase (rxn12646_c0), EC 3.4.13.18
   H2O + Gly-Gln <-> Glycine + L-Glutamine  (cytosol)
   Genes: E1O_RS07815 or E1O_RS00360 or E1O_RS10400

134. Gly-Cys aminopeptidase (rxn12844_c0), EC 3.4.11.2
   H2O + Gly-Cys <-> Glycine + L-Cysteine  (cytosol)
   Genes: E1O_RS07815 or E1O_RS00360 or E1O_RS10400

135. methionyl aminopeptidase (rxn12634_c0)
   H2O + gly-glu-L <-> L-Glutamate + Glycine  (cytosol)
   Genes: E1O_RS07815 or E1O_RS00360 or E1O_RS10400

136. 10-Formyltetrahydrofolate:L-glutamate ligase (ADP-forming) (rxn01210_c0), EC 6.3.2.12, 6.3.2.17
   ATP + L-Glutamate + 10-Formyltetrahydrofolate -> ADP + Phosphate + H+ + 10-Formyl-THF-L-glutamate  (cytosol)
   Genes: E1O_RS04720

137. methionyl aminopeptidase (rxn12640_c0)
   H2O + ala-L-glu-L <-> L-Glutamate + L-Alanine  (cytosol)
   Genes: E1O_RS07815 or E1O_RS00360 or E1O_RS10400

138. 4-Hydroxy-L-glutamate:2-oxoglutarate aminotransferase (rxn02339_c0), EC 2.6.1.23
   2-Oxoglutarate + 4-Hydroxy-L-glutamate <-> L-Glutamate + 4-Hydroxy-2-oxoglutarate  (cytosol)
   Genes: E1O_RS07835 and E1O_RS05305

139. gamma-glutamyltranspeptidase family protein (rxn02792_c0), EC 2.3.2.2
   L-Glutamate + H+ + L-3-Cyanoalanine -> H2O + CO2 + gamma-Glutamyl-3-aminopropiononitrile  (cytosol)
   Genes: E1O_RS04525 and E1O_RS12510

140. methionyl aminopeptidase (rxn12644_c0)
   H2O + ala-L-Thr-L <-> L-Alanine + L-Threonine  (cytosol)
   Genes: E1O_RS07815 or E1O_RS00360 or E1O_RS10400

141. aminopeptidase (rxn12639_c0), EC 3.4.13.18
   H2O + Ala-Gln <-> L-Alanine + L-Glutamine  (cytosol)
   Genes: E1O_RS07815 or E1O_RS00360 or E1O_RS10400

142. aminopeptidase (rxn12633_c0), EC 3.4.13.18
   H2O + ala-L-asp-L <-> L-Alanine + L-Aspartate  (cytosol)
   Genes: E1O_RS07815 or E1O_RS00360 or E1O_RS10400

143. aminopeptidase (rxn12642_c0), EC 3.4.13.18
   H2O + Ala-His <-> L-Alanine + L-Histidine  (cytosol)
   Genes: E1O_RS07815 or E1O_RS00360 or E1O_RS10400

144. methionyl aminopeptidase (rxn12636_c0)
   H2O + H+ + met-L-ala-L <-> L-Alanine + L-Methionine  (cytosol)
   Genes: E1O_RS07815 or E1O_RS00360 or E1O_RS10400

145. aminopeptidase (rxn12635_c0), EC 3.4.13.18
   H2O + Gly-Met <-> Glycine + L-Methionine  (cytosol)
   Genes: E1O_RS07815 or E1O_RS00360 or E1O_RS10400

146. Gly-Leu aminopeptidase (rxn12845_c0), EC 3.4.11.2
   H2O + Gly-Leu <-> Glycine + L-Leucine  (cytosol)
   Genes: E1O_RS07815 or E1O_RS00360 or E1O_RS10400

147. methionyl aminopeptidase (rxn12645_c0)
   H2O + gly-asn-L <-> Glycine + L-Asparagine  (cytosol)
   Genes: E1O_RS07815 or E1O_RS00360 or E1O_RS10400

148. Methyltransferase (rxn11944_c0), EC 2.1.1.-
   S-Adenosyl-homocysteine + H+ + 5-Methyltetrahydropteroyltri-L-glutamate <-> S-Adenosyl-L-methionine + Tetrahydropteroyltri-L-glutamate  (cytosol)
   Genes: E1O_RS13315

149. NAD kinase (dTTP) (rxn10060_c0), EC 2.7.1.23
   NAD + TTP <-> NADP + H+ + dTDP  (cytosol)
   Genes: E1O_RS00460

150. palmitoyl-lipoteichoic acid synthesis (n=24), linked, N-acetylglucosamine substituted (rxn10307_c0), EC 2.7.8.-
   24 UDP-N-acetylglucosamine + Palmitoyllipoteichoic acid (n=24), linked, unsubstituted <-> 24 UDP + Palmitoyllipoteichoic acid (n=24), linked, N-acetyl-D-glucosamine  (cytosol)
   Genes: E1O_RS10470

151. methionyl aminopeptidase (rxn12638_c0)
   H2O + gly-pro-L -> Glycine + L-Proline  (cytosol)
   Genes: E1O_RS07815 or E1O_RS00360 or E1O_RS10400

152. FACOAL150(anteiso) (rxn05248_c0), EC 6.2.1.3
   ATP + CoA + fa4 -> PPi + AMP + fa4coa  (cytosol)
   Genes: E1O_RS01825

153. pyruvate ferredoxin oxidoreductase (rxn05938_c0), EC 1.2.7.1
   CO2 + Acetyl-CoA + H+ + Reducedferredoxin <-> CoA + Pyruvate + Oxidizedferredoxin  (cytosol)
   Genes: E1O_RS10245

154. 2-Acetolactate pyruvate-lyase (carboxylating) (rxn02185_c0), EC 2.2.1.6
   TPP + ALCTT <-> Pyruvate + 2-Hydroxyethyl-ThPP  (cytosol)
   Genes: E1O_RS03545 and E1O_RS03550

155. (S)-2-Aceto-2-hydroxybutanoate pyruvate-lyase (carboxylating) (rxn03194_c0), EC 2.2.1.6
   2-Oxobutyrate + 2-Hydroxyethyl-ThPP <-> TPP + 2-Aceto-2-hydroxybutanoate  (cytosol)
   Genes: E1O_RS03545 and E1O_RS03550

156. anteisopentadecanoyl-lipoteichoic acid synthesis (n=24), linked, N-acetylglucosamine substituted (rxn10314_c0), EC 2.7.8.-
   24 UDP-N-acetylglucosamine + Anteisopentadecanoyllipoteichoic acid (n=24), linked, unsubstituted <-> 24 UDP + Anteisopentadecanoyllipoteichoic acid (n=24), linked, N-acetyl-D-glucosamine  (cytosol)
   Genes: E1O_RS10470

157. NCAIR synthetase and NCAIR mutase (rxn05229_c0)
   ATP + H2CO3 + AIR -> ADP + Phosphate + H+ + 5'-Phosphoribosyl-4-carboxy-5-aminoimidazole  (cytosol)
   Genes: E1O_RS00125 and E1O_RS00130

158. 14-methyl-trans-pentadec-2-enoyl-ACP:NAD+ oxidoreductase (A-specific) (rxn05450_c0), EC 1.3.1.0
   NADH + H+ + 14-methyl-trans-pentadec-2-enoyl-ACP -> NAD + 14-methyl-pentadecanoyl-ACP  (cytosol)
   Genes: E1O_RS00625

159. 4-amino-5-hydroxymethyl-2-methylpyrimidine synthetase (rxn09997_c0)
   H2O + AIR <-> 0.5 O2 + Phosphate + H+ + Glycolaldehyde + Toxopyrimidine  (cytosol)
   Genes: E1O_RS06580

160. Acetyl-CoA:carbon-dioxide ligase (ADP-forming) (rxn06673_c0), EC 6.4.1.2
   Acetyl-CoA + Carboxybiotin-carboxyl-carrier protein -> Malonyl-CoA + Holo-[carboxylase]  (cytosol)
   Genes: E1O_RS04715 and E1O_RS10635

161. 10-methyl-trans-undec-2-enoyl-ACP:NAD+ oxidoreductase (A-specific) (rxn05448_c0), EC 1.3.1.0
   NADH + H+ + 10-methyl-trans-undec-2-enoyl-ACP -> NAD + 10-methyl-undecanoyl-ACP  (cytosol)
   Genes: E1O_RS00625

162. 10-methyl-undecanoyl-ACP:malonyl-[acyl-carrier-protein] C-acyltransferase (decarboxylating) (rxn05425_c0), EC 2.3.1.0
   Malonyl-acyl-carrierprotein- + 10-methyl-undecanoyl-ACP -> CO2 + ACP + 12-methyl-3-oxo-tridecanoyl-ACP  (cytosol)
   Genes: E1O_RS08945 and E1O_RS08925

163. 12-methyl-3-oxo-tridecanoyl-ACP:NADP+ oxidoreductase (rxn05426_c0), EC 1.1.1.0
   NADPH + H+ + 12-methyl-3-oxo-tridecanoyl-ACP <-> NADP + 12-methyl-3-hydroxy-tridecanoyl-ACP  (cytosol)
   Genes: E1O_RS05555 and E1O_RS13060 and E1O_RS08935

164. 6-methyl-trans-hept-2-enoyl-ACP:NAD+ oxidoreductase (A-specific) (rxn05446_c0), EC 1.3.1.0
   NADH + H+ + 6-methyl-trans-hept-2-enoyl-ACP -> NAD + 6-methyl-heptanoyl-ACP  (cytosol)
   Genes: E1O_RS00625

165. 6-methyl-heptanoyl-ACP:malonyl-[acyl-carrier-protein] C-acyltransferase (decarboxylating) (rxn05417_c0), EC 2.3.1.0
   Malonyl-acyl-carrierprotein- + 6-methyl-heptanoyl-ACP -> CO2 + ACP + 8-methyl-3-oxo-nonanoyl-ACP  (cytosol)
   Genes: E1O_RS08945 and E1O_RS08925

166. 8-methyl-3-oxo-nonanoyl-ACP:NADP+ oxidoreductase (rxn05418_c0), EC 1.1.1.0
   NADPH + H+ + 8-methyl-3-oxo-nonanoyl-ACP <-> NADP + 8-methyl-3-hydroxy-nonanoyl-ACP  (cytosol)
   Genes: E1O_RS05555 and E1O_RS13060 and E1O_RS08935

167. guanylate kinase (GMP:dATP) (rxn09562_c0)
   H+ + dATP + GMP <-> GDP + dADP  (cytosol)
   Genes: E1O_RS08260

168. RNA transcription (rxn13784_c0)
   -> RNA transcription  (cytosol)
   Genes: E1O_RS01220 and E1O_RS12665 and E1O_RS13365 and E1O_RS03125 and E1O_RS08880 and E1O_RS09130 and E1O_RS12660 and E1O_RS15100 and E1O_RS04790

169. Ferrocytochrome-c:oxygen oxidoreductase (rxn00058_c0), EC 1.7.2.1, 1.9.3.1
   O2 + 4 H+ + 4 Cytochrome c2+ <-> 2 H2O + 4 Cytochrome c3+  (cytosol)
   Genes: E1O_RS10880 or (E1O_RS10760 and E1O_RS10885 and E1O_RS10860)

170. aminopeptidase (rxn12643_c0), EC 3.4.13.18
   H2O + Ala-Leu -> L-Alanine + L-Leucine  (cytosol)
   Genes: E1O_RS07815 or E1O_RS00360 or E1O_RS10400

171. FACOAL170(anteiso) (rxn05251_c0), EC 6.2.1.3
   ATP + CoA + fa12 -> PPi + AMP + fa12coa  (cytosol)
   Genes: E1O_RS01825

172. 2-octaprenyl-6-methoxyphenol hydroxylase (rxn12224_c0)
   O2 + 2-Octaprenyl-6-methoxyphenol -> H2O + 2-Octaprenyl-6-methoxy-1,4-benzoquinone  (cytosol)
   Genes: E1O_RS02120

173. Protein biosynthesis (rxn13782_c0)
   -> Protein biosynthesis  (cytosol)
   Genes: E1O_RS15105 and E1O_RS12595 and E1O_RS03115 and E1O_RS12585 and E1O_RS14645 and E1O_RS15025 and E1O_RS05700 and E1O_RS03575 and E1O_RS02225 and E1O_RS05720 and E1O_RS09145 and E1O_RS12620 and E1O_RS13210 and E1O_RS07155 and E1O_RS12615 and E1O_RS15045 and E1O_RS09180 and E1O_RS01890 and E1O_RS07415 and E1O_RS15065 and E1O_RS07145 and E1O_RS05715 and E1O_RS12590 and E1O_RS15095 and E1O_RS02375 and E1O_RS03130 and E1O_RS10630 and E1O_RS05000 and E1O_RS12600 and E1O_RS05710 and E1O_RS12635 and E1O_RS15020 and E1O_RS15040 and E1O_RS12815 and E1O_RS09210 and E1O_RS12655 and E1O_RS15055 and E1O_RS00555 and E1O_RS12625 and E1O_RS14950 and E1O_RS12650 and E1O_RS15060 and E1O_RS00315 and E1O_RS07140 and E1O_RS12675 and E1O_RS02230 and E1O_RS15390 and E1O_RS12610 and E1O_RS12605 and E1O_RS08955 and E1O_RS00345 and E1O_RS15385 and E1O_RS10715 and E1O_RS15030 and E1O_RS09175 and E1O_RS00985 and E1O_RS15085 and E1O_RS15080 and E1O_RS01895 and E1O_RS12680 and E1O_RS05815 and E1O_RS03810 and E1O_RS13205 and E1O_RS10645 and E1O_RS05725 and E1O_RS15035 and E1O_RS13200 and E1O_RS10270 and E1O_RS12630 and E1O_RS07810 and E1O_RS15050 and E1O_RS12670 and E1O_RS15090 and E1O_RS01925

174. 2-Acetolactate methylmutase (rxn02187_c0), EC 5.4.99.3
   ALCTT <-> 2-Oxo-3-hydroxyisovalerate  (cytosol)
   Genes: E1O_RS03555

175. 3-Oxooctodecanoyl-ACP:malonyl-[acyl-carrier-protein] C-acyltransferase (decarboxylating) (rxn05460_c0), EC 2.3.1.0
   hexadecanoyl-acp + Malonyl-acyl-carrierprotein- -> CO2 + ACP + 3-Oxooctodecanoyl-ACP  (cytosol)
   Genes: E1O_RS08945 and E1O_RS08925

176. 3-Hydroxyoctodecanoyl-ACP:NADP+ oxidoreductase (rxn05461_c0), EC 1.1.1.0
   NADPH + H+ + 3-Oxooctodecanoyl-ACP <-> NADP + 3-Hydroxyoctodecanoyl-ACP  (cytosol)
   Genes: E1O_RS13060 and E1O_RS05555 and E1O_RS08935

177. isopentadecanoyl-lipoteichoic acid synthesis (n=24), linked, N-acetylglucosamine substituted (rxn10313_c0), EC 2.7.8.-
   24 UDP-N-acetylglucosamine + Isopentadecanoyllipoteichoic acid (n=24), linked, unsubstituted <-> 24 UDP + Isopentadecanoyllipoteichoic acid (n=24), linked, N-acetyl-D-glucosamine  (cytosol)
   Genes: E1O_RS10470

178. rxn04132 (rxn04132_c0)
   H2O + 5-Hydroxyisourate -> CO2 + H+ + (R)-Allantoin  (cytosol)

179. D-mannose-6-phosphate aldose-ketose-isomerase (rxn00559_c0), EC 5.3.1.8
   D-mannose-6-phosphate <-> D-fructose-6-phosphate  (cytosol)
   Genes: E1O_RS06495

180. D-glucose-6-phosphate aldose-ketose-isomerase (rxn00558_c0), EC 5.3.1.9
   D-glucose-6-phosphate <-> D-fructose-6-phosphate  (cytosol)
   Genes: E1O_RS03895

181. isoheptadecanoyl-lipoteichoic acid synthesis (n=24), linked, N-acetylglucosamine substituted (rxn10310_c0), EC 2.7.8.-
   24 UDP-N-acetylglucosamine + Isoheptadecanoyllipoteichoic acid (n=24), linked, unsubstituted <-> 24 UDP + Isoheptadecanoyllipoteichoic acid (n=24), linked, N-acetyl-D-glucosamine  (cytosol)
   Genes: E1O_RS10470

182. FACOAL140(ISO) (rxn05247_c0), EC 6.2.1.3
   ATP + CoA + fa1 -> PPi + AMP + fa1coa  (cytosol)
   Genes: E1O_RS01825

183. 4-methyl-trans-pent-2-enoyl-ACP:NAD+ oxidoreductase (A-specific) (rxn05445_c0), EC 1.3.1.0
   NADH + H+ + 4-methyl-trans-pent-2-enoyl-ACP -> NAD + 4-methyl-pentanoyl-ACP  (cytosol)
   Genes: E1O_RS00625

184. 4-methyl-pentanoyl-ACP:malonyl-[acyl-carrier-protein] C-acyltransferase (decarboxylating) (rxn05413_c0), EC 2.3.1.0
   Malonyl-acyl-carrierprotein- + 4-methyl-pentanoyl-ACP -> CO2 + ACP + 6-methyl-3-oxo-heptanoyl-ACP  (cytosol)
   Genes: E1O_RS08945 and E1O_RS08925

185. 6-methyl-3-oxo-heptanoyl-ACP:NADP+ oxidoreductase (rxn05414_c0), EC 1.1.1.0
   NADPH + H+ + 6-methyl-3-oxo-heptanoyl-ACP <-> NADP + 6-methyl-3-hydroxy-heptanoyl-ACP  (cytosol)
   Genes: E1O_RS05555 and E1O_RS13060 and E1O_RS08935

186. 12-methyl-trans-tridec-2-enoyl-ACP:NAD+ oxidoreductase (A-specific) (rxn05449_c0), EC 1.3.1.0
   NADH + H+ + 12-methyl-trans-tridec-2-enoyl-ACP -> NAD + 12-methyl-tridecanoyl-ACP  (cytosol)
   Genes: E1O_RS00625

187. 12-methyl-tridecanoyl-ACP:malonyl-[acyl-carrier-protein] C-acyltransferase (decarboxylating) (rxn05429_c0), EC 2.3.1.0
   Malonyl-acyl-carrierprotein- + 12-methyl-tridecanoyl-ACP -> CO2 + ACP + 14-methyl-3-oxo-pentadecanoyl-ACP  (cytosol)
   Genes: E1O_RS08945 and E1O_RS08925

188. 14-methyl-3-oxo-pentadecanoyl-ACP:NADP+ oxidoreductase (rxn05430_c0), EC 1.1.1.0
   NADPH + H+ + 14-methyl-3-oxo-pentadecanoyl-ACP <-> NADP + 14-methyl-3-hydroxy-pentadecanoyl-ACP  (cytosol)
   Genes: E1O_RS05555 and E1O_RS13060 and E1O_RS08935

189. glycerol-3-phosphate: acyl-coa acyltransferase (16:0) (rxn10202_c0), EC 2.3.1.15
   H+ + Glycerol-3-phosphate + Palmitoyl-CoA -> CoA + 1-hexadecanoyl-sn-glycerol 3-phosphate  (cytosol)
   Genes: E1O_RS09155 and E1O_RS08950

190. palmitoyl-1-acylglycerol-3-phosphate O-acyltransferase (rxn10211_c0), EC 2.3.1.51
   Palmitoyl-CoA + 1-hexadecanoyl-sn-glycerol 3-phosphate -> CoA + 1,2-dihexadecanoyl-sn-glycerol 3-phosphate  (cytosol)
   Genes: E1O_RS02220 and E1O_RS11010

191. 4a-hydroxytetrahydrobiopterin hydro-lyase (rxn03236_c0), EC 4.2.1.96
   4a-Hydroxytetrahydrobiopterin <-> H2O + Dihydrobiopterin  (cytosol)
   Genes: E1O_RS00175

192. FACOAL170(ISO) (rxn05252_c0), EC 6.2.1.3
   ATP + CoA + fa11 -> PPi + AMP + fa11coa  (cytosol)
   Genes: E1O_RS01825

193. stearoyl-lipoteichoic acid synthesis (n=24), linked, N-acetylglucosamine substituted (rxn10309_c0), EC 2.7.8.-
   24 UDP-N-acetylglucosamine + Stearoyllipoteichoic acid (n=24), linked, unsubstituted <-> 24 UDP + Stearoyllipoteichoic acid (n=24), linked, N-acetyl-D-glucosamine  (cytosol)
   Genes: E1O_RS10470

194. FACOAL150(ISO) (rxn05249_c0), EC 6.2.1.3
   ATP + CoA + fa3 -> PPi + AMP + fa3coa  (cytosol)
   Genes: E1O_RS01825

195. Dihydrolipoamide:NAD+ oxidoreductase (rxn01241_c0), EC 1.8.1.4
   NAD + Dihydrolipoamide <-> NADH + H+ + Lipoamide  (cytosol)
   Genes: E1O_RS07955 or E1O_RS07870

196. isohexadecanoyl-lipoteichoic acid synthesis (n=24), linked, N-acetylglucosamine substituted (rxn10315_c0), EC 2.7.8.-
   24 UDP-N-acetylglucosamine + Isohexadecanoyllipoteichoic acid (n=24), linked, unsubstituted <-> 24 UDP + Isohexadecanoyllipoteichoic acid (n=24), linked, N-acetyl-D-glucosamine  (cytosol)
   Genes: E1O_RS10470

197. 8-methyl-trans-non-2-enoyl-ACP:NAD+ oxidoreductase (A-specific) (rxn05447_c0), EC 1.3.1.0
   NADH + H+ + 8-methyl-trans-non-2-enoyl-ACP -> NAD + 8-methyl-nonanoyl-ACP  (cytosol)
   Genes: E1O_RS00625

198. 8-methyl-nonanoyl-ACP:malonyl-[acyl-carrier-protein] C-acyltransferase (decarboxylating) (rxn05421_c0), EC 2.3.1.0
   Malonyl-acyl-carrierprotein- + 8-methyl-nonanoyl-ACP -> CO2 + ACP + 10-methyl-3-oxo-undecanoyl-ACP  (cytosol)
   Genes: E1O_RS08945 and E1O_RS08925

199. 10-methyl-3-oxo-undecanoyl-ACP:NADP+ oxidoreductase (rxn05422_c0), EC 1.1.1.0
   NADPH + H+ + 10-methyl-3-oxo-undecanoyl-ACP <-> NADP + 10-methyl-3-hydroxy-undecanoyl-ACP  (cytosol)
   Genes: E1O_RS05555 and E1O_RS13060 and E1O_RS08935

200. 1,4-alpha-glucan-branching enzyme (rxn05740_c0)
   Phosphate + Glycogen <-> Glucose-1-phosphate + glycogen(n-1)  (cytosol)
   Genes: E1O_RS04000 and E1O_RS14145 and E1O_RS01430

201. rxn04133 (rxn04133_c0)
   H2O + 5-Hydroxyisourate -> CO2 + H+ + Allantoin  (cytosol)

202. hydrogen peroxide reductase (thioredoxin) (rxn09296_c0), EC 1.11.1.-
   H2O2 + trdrd -> 2 H2O + trdox  (cytosol)
   Genes: E1O_RS10260 and E1O_RS14300 and E1O_RS14020

203. myristoyl-lipoteichoic acid synthesis (n=24), linked, N-acetylglucosamine substituted (rxn10308_c0), EC 2.7.8.-
   24 UDP-N-acetylglucosamine + Myristoyllipoteichoic acid (n=24), linked, unsubstituted <-> 24 UDP + Myristoyllipoteichoic acid (n=24), linked, N-acetyl-D-glucosamine  (cytosol)
   Genes: E1O_RS10470

204. protein-dithiol:NADP+ oxidoreductase (rxn06526_c0), EC 1.8.1.8
   NADP + Protein dithiol <-> NADPH + H+ + Protein disulfide  (cytosol)
   Genes: E1O_RS14685

205. Cystathionine L-homocysteine-lyase (deaminating) (rxn00950_c0), EC 4.4.1.8
   H2O + Cystathionine -> NH3 + Pyruvate + Homocysteine  (cytosol)
   Genes: E1O_RS12490

206. trans-Octodec-2-enoyl-ACP:NAD+ oxidoreductase (A-specific) (rxn05464_c0), EC 1.3.1.0
   NADH + H+ + trans-Octodec-2-enoyl-ACP -> NAD + Octodecanoyl-ACP  (cytosol)
   Genes: E1O_RS00625

207. isotetradecanoyl-lipoteichoic acid synthesis (n=24), linked, N-acetylglucosamine substituted (rxn10312_c0), EC 2.7.8.-
   24 UDP-N-acetylglucosamine + Isotetradecanoyllipoteichoic acid (n=24), linked, unsubstituted <-> 24 UDP + Isotetradecanoyllipoteichoic acid (n=24), linked, N-acetyl-D-glucosamine  (cytosol)
   Genes: E1O_RS10470

208. Adenosine 3',5'-bisphosphate 3'-phosphohydrolase (rxn00137_c0), EC 3.1.3.7
   H2O + Adenosine 3-5-bisphosphate -> Phosphate + AMP  (cytosol)

209. menaquinone biosynthesis protein-related (rxn04675_c0), EC 2.5.1.64, 4.1.1.71, 4.1.3.-
   2-Oxoglutarate + H+ + Isochorismate -> CO2 + Pyruvate + SHCHC  (cytosol)

210. S-Adenosyl-L-methionine hydrolase (rxn00125_c0), EC 3.3.1.2
   H+ + 5-Methylthioadenosine + L-Homoserine -> H2O + S-Adenosyl-L-methionine  (cytosol)